Cardiolipin Biosynthesis CL(12:0/i-12:0/15:0/22:0) (SMP0192690)

Organism: Homo sapiens
Category: Metabolite Pathway / Metabolic

Description
Cardiolipin (CL) is an important component of the inner mitochondrial membrane where it constitutes about 20% of the total lipid composition. It is essential for the optimal function of numerous enzymes that are involved in mitochondrial energy metabolism (Wikipedia). Cardiolipin biosynthesis occurs mainly in the mitochondria, but there also exists an alternative synthesis route for CDP-diacylglycerol that takes place in the endoplasmic reticulum. This second route may supplement this pathway. All membrane-localized enzymes are coloured dark green in the image. First, dihydroxyacetone phosphate (or glycerone phosphate) from glycolysis is used by the cytosolic enzyme glycerol-3-phosphate dehydrogenase [NAD(+)] to synthesize sn-glycerol 3-phosphate. Second, the mitochondrial outer membrane enzyme glycerol-3-phosphate acyltransferase esterifies an acyl-group to the sn-1 position of sn-glycerol 3-phosphate to form 1-acyl-sn-glycerol 3-phosphate (lysophosphatidic acid or LPA). Third, the enzyme 1-acyl-sn-glycerol-3-phosphate acyltransferase converts LPA into phosphatidic acid (PA or 1,2-diacyl-sn-glycerol 3-phosphate) by esterifying an acyl-group to the sn-2 position of the glycerol backbone. PA is then transferred to the inner mitochondrial membrane to continue cardiolipin synthesis. Fourth, magnesium-dependent phosphatidate cytidylyltransferase catalyzes the conversion of PA into CDP-diacylglycerol. Fifth, CDP-diacylglycerol--glycerol-3-phosphate 3-phosphatidyltransferase synthesizes phosphatidylglycerophosphate (PGP). Sixth, phosphatidylglycerophosphatase and protein-tyrosine phosphatase dephosphorylates PGP to form phosphatidylglycerol (PG). Last, cardiolipin synthase catalyzes the synthesis of cardiolipin by transferring a phosphatidyl group from a second CDP-diacylglycerol to PG. It requires a divalent metal cation cofactor.

Reactions among these elements
1. Dihydroxyacetone phosphate + NADH => Glycerol 3-phosphate + NAD; catalysed by Glycerol-3-phosphate dehydrogenase [NAD(+)], cytoplasmic (GPD1)
2. Lauroyl-CoA + Glycerol 3-phosphate => Coenzyme A + LysoPA(12:0/0:0); catalysed by Glycerol-3-phosphate acyltransferase (GPAM), glycerol-3-phosphate acyltransferase

Proteins
Glycerol-3-phosphate dehydrogenase [NAD(+)], cytoplasmic (GPD1, P21695); 1-Acyl-sn-glycerol-3-phosphate acyltransferase epsilon (AGPAT5, Q9NUQ2); Phosphatidate cytidylyltransferase 2 (CDS2, O95674); CDP-diacylglycerol--glycerol-3-phosphate 3-phosphatidyltransferase, mitochondrial (PGS1, Q32NB8); Phosphatidylglycerophosphatase and protein-tyrosine phosphatase 1 (PTPMT1, Q8WUK0); Cardiolipin synthase (CRLS1, Q9UJA2); Glycerol-3-phosphate acyltransferase

Genes in the diagram
GPAM

Metabolites
CDP-DG(15:0/22:0); Coenzyme A; Cytidine monophosphate; Cytidine triphosphate; Dihydroxyacetone phosphate; Glycerol 3-phosphate; Hydrogen Ion; Isododecanoyl-CoA; Lauroyl-CoA; LysoPA(12:0/0:0); NAD; NADH; PG(16:0/16:0); Phosphate; Pyrophosphate; Water

References
PMID 16678169, PMID 21173190, PMID 22409430, PMID 16460752, PMID 24549054, PMID 7772607, PMID 14702039, PMID 17974005